gallate degradation III (anaerobic) in an organism or community that the file does not name
Subsystem of BPE_RA11 (Devlin-Moyer/macaw), a genome-scale metabolic model of an organism or community that the file does not name. It holds 3 reactions and 8 genes.

1. (S)-3-hydroxybutanoyl-CoA hydro-lyase (crotonoyl-CoA-forming);3-hydroxybutyryl-CoA dehydratase;crotonase;(S)-3-hydroxybutanoyl-CoA hydratase;crotonyl-CoA hydratase (RXN-11667), EC 4.2.1.150
   (S)-3-hydroxybutanoyl-CoA <=> crotonyl-CoA + H2O  (system)
   Genes: BP0417 or BP0534 or BP1782 or BP2550

2. butyryl-CoA dehydrogenase;butanoyl-CoA dehydrogenase (BUTYRYL-COA-DEHYDROGENASE-RXN), EC 1.3.8.1
   crotonyl-CoA + ETF-Reduced => butanoyl-CoA + ETF-Oxidized + H+  (system)
   Genes: BP0310 or BP0634
   Evidence: PMID 13130521, 13319294, 13130522, 7601336

3. acetate kinase (ACETATEKIN-RXN), EC 2.7.2.1
   acetate + ATP <=> acetyl phosphate + ADP  (system)
   Genes: BP0702 or BP1003

Genes: BP0417, BP0534, BP1782, BP2550, BP0702, BP1003, BP0310, BP0634